Glyoxylate and dicarboxylate metabolism in Haemophilus influenzae Rd KW20
Subsystem of AGORA2 Haemophilus influenzae Rd KW20, a genome-scale metabolic model of Haemophilus influenzae Rd KW20, version 2.01. It holds 3 reactions and 4 genes.
Reactions are grouped by the subsystem they have in other AGORA2 strains.

- Formate + NAD+ => CO2 + NADH in the cytoplasm. Formate Dehydrogenase (EC 1.2.1.2), encoded by HI0007 or HI0005.
- 3-hydroxypyruvate <=> 2-Hydroxy-3-oxopropanoate in the cytoplasm. hydroxypyruvate isomerase (EC 5.3.1.22), encoded by HI1013.
- 2-phosphonatoglycolate(3-) + H2O => glycolate + phosphate in the cytoplasm. Phosphoglycolate Phosphatase (EC 3.1.3.18), encoded by HI0565.

Genes: HI0007, HI0005, HI1013, HI0565